bin_196 (David-Lee86/min-com-choc): ubiquinol-8 biosynthesis (prokaryotic)
Organism: an organism or community that the file does not name
8 reactions and 11 genes.

1. Hydroxybenzoate octaprenyltransferase
   all-trans-octaprenyl diphosphate + 4-Hydroxybenzoate => 4-hydroxy-3-octaprenylbenzoate + diphosphate  (cytosol)
   Genes: bin_196_contig119_16199_16996_-

2. Octaprenyl-hydroxybenzoate decarboxylase
   H+ + 4-hydroxy-3-octaprenylbenzoate => 2-octaprenylphenol + CO2  (cytosol)
   Genes: (bin_196_contig32_5379_5795_-) or (bin_196_contig32_6498_6728_-) or (bin_196_contig32_6748_7005_-) or (bin_196_contig32_5866_6501_-)

3. rxn03394
   2-octaprenylphenol + dioxygen + NADPH + H+ => 3-(all-trans-octaprenyl)benzene-1,2-diol + H2O + NADP+  (cytosol)

4. 2-octaprenyl-6-hydroxyphenyl methylase
   S-adenosyl-L-methionine + 3-(all-trans-octaprenyl)benzene-1,2-diol => H+ + 2-methoxy-6-(all-trans-octaprenyl)phenol + S-adenosyl-L-homocysteine  (cytosol)
   Genes: (bin_196_contig105_4392_4655_-) or (bin_196_contig105_4781_5119_-)

5. 2-OCTAPRENYL-6-METHOXYPHENOL-HYDROX-RXN
   2-methoxy-6-(all-trans-octaprenyl)phenol + dioxygen + NADPH + H+ => 2-methoxy-6-all trans-octaprenyl-1,4-benzoquinol + H2O + NADP+  (cytosol)

6. 2-Octaprenyl-6-methoxy-benzoquinol methylase
   S-adenosyl-L-methionine + 2-methoxy-6-all trans-octaprenyl-1,4-benzoquinol => H+ + S-adenosyl-L-homocysteine + 6-methoxy-3-methyl-2-all-trans-octaprenyl-1,4-benzoquinol  (cytosol)
   Genes: bin_196_contig25_4454_5209_+

7. 3-demethoxyubiquinol 3-hydroxylase
   6-methoxy-3-methyl-2-all-trans-octaprenyl-1,4-benzoquinol + dioxygen + a reduced two electron carrier => 3-demethylubiquinol-8 + H2O + an oxidized electron carrier  (cytosol)
   Genes: (bin_196_contig27_2154_2534_+) or (bin_196_contig27_2609_2848_+) or (bin_196_contig27_1671_2102_+)

8. 3-Dimethylubiquinonol 3-methyltransferase
   S-adenosyl-L-methionine + 3-demethylubiquinol-8 => H+ + ubiquinol-8 + S-adenosyl-L-homocysteine  (cytosol)
   Genes: (bin_196_contig105_4392_4655_-) or (bin_196_contig105_4781_5119_-)

Genes: bin_196_contig32_5379_5795_-, bin_196_contig32_6498_6728_-, bin_196_contig32_6748_7005_-, bin_196_contig32_5866_6501_-, bin_196_contig27_2154_2534_+, bin_196_contig27_2609_2848_+, bin_196_contig27_1671_2102_+, bin_196_contig25_4454_5209_+, bin_196_contig105_4392_4655_-, bin_196_contig105_4781_5119_-, bin_196_contig119_16199_16996_-